Valine, leucine and isoleucine biosynthesis in Anaerococcus prevotii (strain ATCC 9321 / DSM 20548 / JCM 6508 / PC1)
Subsystem of Path2Models BMID000000141722, a genome-scale metabolic model of Anaerococcus prevotii (strain ATCC 9321 / DSM 20548 / JCM 6508 / PC1). It holds 3 reactions and 2 genes.
The model assigns no subsystems; reactions are grouped by the KEGG pathway of their KEGG reaction, so a group may be only a fragment of its pathway. Arrows are two-way because the pipeline did not curate directions.

1. L-threonine ammonia-lyase (2-oxobutanoate-forming) (MNXR5058_i), EC 4.3.1.19
   NH4(+) + 2-oxobutanoate <=> L-threonine zwitterion  (intracellular)
   Genes: Apre_1062 or MetaCyc_GI6D_1102_MONOMER
   KEGG R00996

2. L-Valine:2-oxoglutarate aminotransferase (MNXR32586_i), EC 2.6.1.42, 2.6.1.6
   3-methyl-2-oxobutanoate + L-glutamate <=> L-valine zwitterion + 2-oxoglutarate  (intracellular)
   KEGG R01214

3. L-Isoleucine:2-oxoglutarate aminotransferase (MNXR31743_i), EC 2.6.1.42, 2.6.1.67
   2-oxoglutarate + L-isoleucine zwitterion <=> (S)-3-methyl-2-oxovalerate + L-glutamate  (intracellular)
   KEGG R02199